Cell Envelope Biosynthesis in Flavonifractor plautii YL31
Subsystem of EMBL GEMs Flavonifractor plautii YL31, a genome-scale metabolic model of Flavonifractor plautii YL31. It holds 83 reactions and 34 genes.
The model file names no subsystems; reactions are grouped by the subsystem or pathway that their identifiers have in BiGG, VMH, KEGG or MetaCyc, so a group may be only a fragment of its pathway.

reaction | equation | compartment | EC | gene rule | PMID
3OAR40: 3-oxoacyl-[acyl-carrier-protein] reductase (n-C4:0) | Acetoacetyl-ACP + H+ + NADPH <-> (3R)-3-Hydroxyacyl-[acyl-carrier protein] + NADP+ | cytosol | 1.1.1.100 | fabG [WP_007488090_1] or WP_065534466.1 | -
3HAD40: 3-hydroxyacyl-[acyl-carrier-protein] dehydratase (n-C4:0) | (3R)-3-Hydroxyacyl-[acyl-carrier protein] -> But-2-enoyl-[acyl-carrier protein] + H2O | cytosol | 4.2.1.58 | WP_065533737.1 or WP_084461986.1 | -
EAR40x: Enoyl-[acyl-carrier-protein] reductase (NADH) (n-C4:0) | But-2-enoyl-[acyl-carrier protein] + H+ + NADH -> Butyryl-ACP (n-C4:0ACP) + NAD+ | cytosol | 2.3.1.- | WP_065534993.1 | -
3OAS60: 3-oxoacyl-[acyl-carrier-protein] synthase (n-C6:0) | Butyryl-ACP (n-C4:0ACP) + H+ + Malonyl-[acyl-carrier protein] -> 3-Oxohexanoyl-[acyl-carrier protein] + Acyl carrier protein + CO2 | cytosol | 2.3.1.86 | WP_044939554.1 or WP_065534995.1 | -
3OAR60: 3-oxoacyl-[acyl-carrier-protein] reductase (n-C6:0) | 3-Oxohexanoyl-[acyl-carrier protein] + H+ + NADPH <-> (R)-3-Hydroxyhexanoyl-[acyl-carrier protein] + NADP+ | cytosol | 2.3.1.86 | fabG [WP_007488090_1] or WP_065534466.1 | -
3HAD60: 3-hydroxyacyl-[acyl-carrier-protein] dehydratase (n-C6:0) | (R)-3-Hydroxyhexanoyl-[acyl-carrier protein] -> H2O + Trans-Hex-2-enoyl-[acyl-carrier protein] | cytosol | 4.2.1.59 | WP_065533737.1 or WP_084461986.1 | -
EAR60x: Enoyl-[acyl-carrier-protein] reductase (NADH) (n-C6:0) | H+ + NADH + Trans-Hex-2-enoyl-[acyl-carrier protein] -> Hexanoyl-ACP (n-C6:0ACP) + NAD+ | cytosol | 2.3.1.- | WP_065534993.1 | -
3OAS80: 3-oxoacyl-[acyl-carrier-protein] synthase (n-C8:0) | H+ + Hexanoyl-ACP (n-C6:0ACP) + Malonyl-[acyl-carrier protein] -> 3-Oxooctanoyl-[acyl-carrier protein] + Acyl carrier protein + CO2 | cytosol | 2.3.1.86 | WP_044939554.1 or WP_065534995.1 | -
3OAR80: 3-oxoacyl-[acyl-carrier-protein] reductase (n-C8:0) | 3-Oxooctanoyl-[acyl-carrier protein] + H+ + NADPH <-> (R)-3-Hydroxyoctanoyl-[acyl-carrier protein] + NADP+ | cytosol | 2.3.1.86 | fabG [WP_007488090_1] or WP_065534466.1 | -
3HAD80: 3-hydroxyacyl-[acyl-carrier-protein] dehydratase (n-C8:0) | (R)-3-Hydroxyoctanoyl-[acyl-carrier protein] -> H2O + Trans-Oct-2-enoyl-[acyl-carrier protein] | cytosol | 4.2.1.59 | WP_065533737.1 or WP_084461986.1 | -
EAR80x: Enoyl-[acyl-carrier-protein] reductase (NADH) (n-C8:0) | H+ + NADH + Trans-Oct-2-enoyl-[acyl-carrier protein] -> NAD+ + Octanoyl-ACP (n-C8:0ACP) | cytosol | 2.3.1.- | WP_065534993.1 | -
3OAS100: 3-oxoacyl-[acyl-carrier-protein] synthase (n-C10:0) | H+ + Malonyl-[acyl-carrier protein] + Octanoyl-ACP (n-C8:0ACP) -> 3-Oxodecanoyl-[acyl-carrier protein] + Acyl carrier protein + CO2 | cytosol | 2.3.1.86 | WP_044939554.1 or WP_065534995.1 | -
3OAR100: 3-oxoacyl-[acyl-carrier-protein] reductase (n-C10:0) | 3-Oxodecanoyl-[acyl-carrier protein] + H+ + NADPH <-> (R)-3-Hydroxydecanoyl-[acyl-carrier protein] + NADP+ | cytosol | 2.3.1.86 | fabG [WP_007488090_1] or WP_065534466.1 | -
3HAD100: 3-hydroxyacyl-[acyl-carrier-protein] dehydratase (n-C10:0) | (R)-3-Hydroxydecanoyl-[acyl-carrier protein] -> H2O + Trans-Dec-2-enoyl-[acyl-carrier protein] | cytosol | 4.2.1.59 | WP_065533737.1 or WP_084461986.1 | -
EAR100x: Enoyl-[acyl-carrier-protein] reductase (NADH) (n-C10:0) | H+ + NADH + Trans-Dec-2-enoyl-[acyl-carrier protein] -> Decanoyl-ACP (n-C10:0ACP) + NAD+ | cytosol | 2.3.1.- | WP_065534993.1 | -
3OAS120: 3-oxoacyl-[acyl-carrier-protein] synthase (n-C12:0) | Decanoyl-ACP (n-C10:0ACP) + H+ + Malonyl-[acyl-carrier protein] -> 3-Oxododecanoyl-[acyl-carrier protein] + Acyl carrier protein + CO2 | cytosol | 2.3.1.86 | WP_044939554.1 or WP_065534995.1 | -
3OAR120: 3-oxoacyl-[acyl-carrier-protein] reductase (n-C12:0) | 3-Oxododecanoyl-[acyl-carrier protein] + H+ + NADPH <-> (R)-3-Hydroxydodecanoyl-[acyl-carrier protein] + NADP+ | cytosol | 2.3.1.86 | fabG [WP_007488090_1] or WP_065534466.1 | -
3HAD120: 3-hydroxyacyl-[acyl-carrier-protein] dehydratase (n-C12:0) | (R)-3-Hydroxydodecanoyl-[acyl-carrier protein] -> H2O + Trans-Dodec-2-enoyl-[acyl-carrier protein] | cytosol | 4.2.1.59 | WP_065533737.1 or WP_084461986.1 | -
EAR120x: Enoyl-[acyl-carrier-protein] reductase (NADH) (n-C12:0) | H+ + NADH + Trans-Dodec-2-enoyl-[acyl-carrier protein] -> Dodecanoyl-ACP (n-C12:0ACP) + NAD+ | cytosol | 2.3.1.- | WP_065534993.1 | -
3OAS140: 3-oxoacyl-[acyl-carrier-protein] synthase (n-C14:0) | Dodecanoyl-ACP (n-C12:0ACP) + H+ + Malonyl-[acyl-carrier protein] -> 3-Oxotetradecanoyl-[acyl-carrier protein] + Acyl carrier protein + CO2 | cytosol | 2.3.1.86 | WP_044939554.1 or WP_065534995.1 | -
3OAR140: 3-oxoacyl-[acyl-carrier-protein] reductase (n-C14:0) | 3-Oxotetradecanoyl-[acyl-carrier protein] + H+ + NADPH <-> (R)-3-Hydroxytetradecanoyl-[acyl-carrier protein] + NADP+ | cytosol | 2.3.1.86 | fabG [WP_007488090_1] or WP_065534466.1 | -
3HAD140: 3-hydroxyacyl-[acyl-carrier-protein] dehydratase (n-C14:0) | (R)-3-Hydroxytetradecanoyl-[acyl-carrier protein] -> H2O + Trans-Tetradec-2-enoyl-[acyl-carrier protein] | cytosol | 4.2.1.59 | WP_065533737.1 or WP_084461986.1 | -
EAR140x: Enoyl-[acyl-carrier-protein] reductase (NADH) (n-C14:0) | H+ + NADH + Trans-Tetradec-2-enoyl-[acyl-carrier protein] -> Myristoyl-ACP (n-C14:0ACP) + NAD+ | cytosol | 2.3.1.- | WP_065534993.1 | -
3OAS160: 3-oxoacyl-[acyl-carrier-protein] synthase (n-C16:0) | H+ + Malonyl-[acyl-carrier protein] + Myristoyl-ACP (n-C14:0ACP) -> 3-Oxohexadecanoyl-[acyl-carrier protein] + Acyl carrier protein + CO2 | cytosol | 2.3.1.86 | WP_044939554.1 or WP_065534995.1 | -
3OAR160: 3-oxoacyl-[acyl-carrier-protein] reductase (n-C16:0) | 3-Oxohexadecanoyl-[acyl-carrier protein] + H+ + NADPH <-> R-3-hydroxypalmitoyl-[acyl-carrier protein] + NADP+ | cytosol | 2.3.1.86 | fabG [WP_007488090_1] or WP_065534466.1 | -
3HAD160: 3-hydroxyacyl-[acyl-carrier-protein] dehydratase (n-C16:0) | R-3-hydroxypalmitoyl-[acyl-carrier protein] -> H2O + Trans-Hexadec-2-enoyl-[acyl-carrier protein] | cytosol | 4.2.1.59 | WP_065533737.1 or WP_084461986.1 | -
EAR160x: Enoyl-[acyl-carrier-protein] reductase (NADH) (n-C16:0) | H+ + NADH + Trans-Hexadec-2-enoyl-[acyl-carrier protein] -> NAD+ + Palmitoyl-ACP (n-C16:0ACP) | cytosol | 1.3.1.9 | WP_065534993.1 | -
3OAS180: 3-oxoacyl-[acyl-carrier-protein] synthase (n-C18:0) | H+ + Malonyl-[acyl-carrier protein] + Palmitoyl-ACP (n-C16:0ACP) -> 3-Oxooctadecanoyl-[acyl-carrier protein] + Acyl carrier protein + CO2 | cytosol | 2.3.1.41 | WP_044939554.1 or WP_065534995.1 | -
3OAR180: 3-oxoacyl-[acyl-carrier-protein] reductase (n-C18:0) | 3-Oxooctadecanoyl-[acyl-carrier protein] + H+ + NADPH <-> (R)-3-Hydroxyoctadecanoyl-[acyl-carrier protein] + NADP+ | cytosol | 1.1.1.100 | fabG [WP_007488090_1] or WP_065534466.1 | -
3HAD180: 3-hydroxyacyl-[acyl-carrier-protein] dehydratase (n-C18:0) | (R)-3-Hydroxyoctadecanoyl-[acyl-carrier protein] -> H2O + Trans-octadec-2-enoyl-[acyl-carrier protein] | cytosol | 4.2.1.61 | WP_065533737.1 or WP_084461986.1 | -
EAR180x: Enoyl-[acyl-carrier-protein] reductase (NADH) (n-C18:0) | H+ + NADH + Trans-octadec-2-enoyl-[acyl-carrier protein] -> NAD+ + Octadecanoyl-ACP (n-C18:0ACP) | cytosol | 1.3.1.9 | WP_065534993.1 | -
T2DECAI: Trans-2-decenoyl-ACP isomerase | Trans-Dec-2-enoyl-[acyl-carrier protein] <-> Cis-dec-3-enoyl-[acyl-carrier protein] (n-C10:1) | cytosol | - | - | -
3OAS121: 3-oxoacyl-[acyl-carrier-protein] synthase (n-C12:1) | Cis-dec-3-enoyl-[acyl-carrier protein] (n-C10:1) + H+ + Malonyl-[acyl-carrier protein] -> 3-oxo-cis-dodec-5-enoyl-[acyl-carrier protein] + Acyl carrier protein + CO2 | cytosol | 2.3.1.41 | WP_044939554.1 or WP_065534995.1 | -
3OAR121: 3-oxoacyl-[acyl-carrier-protein] reductase (n-C12:1) | 3-oxo-cis-dodec-5-enoyl-[acyl-carrier protein] + H+ + NADPH -> (R)-3-hydroxy-cis-dodec-5-enoyl-[acyl-carrier protein] + NADP+ | cytosol | 1.1.1.100 | fabG [WP_007488090_1] or WP_065534466.1 | -
3HAD121: 3-hydroxyacyl-[acyl-carrier-protein] dehydratase (n-C12:1) | (R)-3-hydroxy-cis-dodec-5-enoyl-[acyl-carrier protein] -> H2O + Trans-3-cis-5-dodecenoyl-[acyl-carrier protein] | cytosol | 4.2.1.61 | WP_065533737.1 or WP_084461986.1 | -
EAR121x: Enoyl-[acyl-carrier-protein] reductase (NADH) (n-C12:1) | H+ + NADH + Trans-3-cis-5-dodecenoyl-[acyl-carrier protein] -> Cis-dodec-5-enoyl-[acyl-carrier protein] (n-C12:1) + NAD+ | cytosol | 1.3.1.9 | WP_065534993.1 | -
3OAS141: 3-oxoacyl-[acyl-carrier-protein] synthase (n-C14:1) | Cis-dodec-5-enoyl-[acyl-carrier protein] (n-C12:1) + H+ + Malonyl-[acyl-carrier protein] -> 3-oxo-cis-myristol-7-eoyl-[acyl-carrier protein] + Acyl carrier protein + CO2 | cytosol | 2.3.1.41 | WP_044939554.1 or WP_065534995.1 | -
3OAR141: 3-oxoacyl-[acyl-carrier-protein] reductase (n-C14:1) | 3-oxo-cis-myristol-7-eoyl-[acyl-carrier protein] + H+ + NADPH -> (R)-3-hydroxy-cis-myristol-7-eoyl-[acyl-carrier protein] + NADP+ | cytosol | 1.1.1.100 | fabG [WP_007488090_1] or WP_065534466.1 | -
3HAD141: 3-hydroxyacyl-[acyl-carrier-protein] dehydratase (n-C14:1) | (R)-3-hydroxy-cis-myristol-7-eoyl-[acyl-carrier protein] -> H2O + Trans-3-cis-7-myristoleoyl-[acyl-carrier protein] | cytosol | 4.2.1.61 | WP_065533737.1 or WP_084461986.1 | -
EAR141x: Enoyl-[acyl-carrier-protein] reductase (NADH) (n-C14:1) | H+ + NADH + Trans-3-cis-7-myristoleoyl-[acyl-carrier protein] -> NAD+ + Cis-tetradec-7-enoyl-[acyl-carrier protein] (n-C14:1) | cytosol | 1.3.1.9 | WP_065534993.1 | -
3OAS161: 3-oxoacyl-[acyl-carrier-protein] synthase (n-C16:1) | H+ + Malonyl-[acyl-carrier protein] + Cis-tetradec-7-enoyl-[acyl-carrier protein] (n-C14:1) -> 3-oxo-cis-palm-9-eoyl-[acyl-carrier protein] + Acyl carrier protein + CO2 | cytosol | 2.3.1.41 | WP_044939554.1 or WP_065534995.1 | -
3OAR161: 3-oxoacyl-[acyl-carrier-protein] reductase (n-C16:1) | 3-oxo-cis-palm-9-eoyl-[acyl-carrier protein] + H+ + NADPH -> (R)-3-hydroxy-cis-palm-9-eoyl-[acyl-carrier protein] + NADP+ | cytosol | 1.1.1.100 | fabG [WP_007488090_1] or WP_065534466.1 | -
3HAD161: 3-hydroxyacyl-[acyl-carrier-protein] dehydratase (n-C16:1) | (R)-3-hydroxy-cis-palm-9-eoyl-[acyl-carrier protein] -> H2O + Trans-3-cis-9-palmitoleoyl-[acyl-carrier protein] | cytosol | 4.2.1.61 | WP_065533737.1 or WP_084461986.1 | -
EAR161x: Enoyl-[acyl-carrier-protein] reductase (NADH) (n-C16:1) | H+ + NADH + Trans-3-cis-9-palmitoleoyl-[acyl-carrier protein] -> Cis-hexadec-9-enoyl-[acyl-carrier protein] (n-C16:1) + NAD+ | cytosol | 1.3.1.9 | WP_065534993.1 | -
3OAS181: 3-oxoacyl-[acyl-carrier-protein] synthase (n-C18:1) | H+ + Cis-hexadec-9-enoyl-[acyl-carrier protein] (n-C16:1) + Malonyl-[acyl-carrier protein] -> 3-oxo-cis-vacc-11-enoyl-[acyl-carrier protein] + Acyl carrier protein + CO2 | cytosol | 2.3.1.179 | WP_044939554.1 or WP_065534995.1 | -
3OAR181: 3-oxoacyl-[acyl-carrier-protein] reductase (n-C18:1) | 3-oxo-cis-vacc-11-enoyl-[acyl-carrier protein] + H+ + NADPH -> (R)-3-hydroxy-cis-vacc-11-enoyl-[acyl-carrier protein] + NADP+ | cytosol | 1.1.1.100 | fabG [WP_007488090_1] or WP_065534466.1 | -
3HAD181: 3-hydroxyacyl-[acyl-carrier-protein] dehydratase (n-C18:1) | (R)-3-hydroxy-cis-vacc-11-enoyl-[acyl-carrier protein] -> H2O + Trans-3-cis-11-vacceoyl-[acyl-carrier protein] | cytosol | 4.2.1.61 | WP_065533737.1 or WP_084461986.1 | -
EAR181x: Enoyl-[acyl-carrier-protein] reductase (NADH) (n-C18:1) | H+ + NADH + Trans-3-cis-11-vacceoyl-[acyl-carrier protein] -> NAD+ + Cis-octadec-11-enoyl-[acyl-carrier protein] (n-C18:1) | cytosol | 1.3.1.9 | WP_065534993.1 | -
ALAALAr: D-alanine-D-alanine ligase (reversible) | 2 D-Alanine + ATP <-> ADP + D-Alanyl-D-alanine + H+ + Phosphate | cytosol | 6.3.2.4 | WP_055180161.1 or WP_065534803.1 | -
UGMDDS: UDP-N-acetylmuramoyl-L-alanyl-D-glutamyl-meso-2,6-diaminopimeloyl-D-alanyl-D-alanine synthetase | D-Alanyl-D-alanine + ATP + UDP-N-acetylmuramoyl-L-alanyl-D-gamma-glutamyl-meso-2,6-diaminopimelate -> ADP + H+ + Phosphate + UDP-N-acetylmuramoyl-L-alanyl-D-glutamyl-meso-2,6-diaminopimeloyl-D-alanyl-D-alanine | cytosol | 6.3.2.10 | WP_065534652.1 | -
PAPPT3: Phospho-N-acetylmuramoyl-pentapeptide-transferase (meso-2,6-diaminopimelate) | Undecaprenyl phosphate + UDP-N-acetylmuramoyl-L-alanyl-D-glutamyl-meso-2,6-diaminopimeloyl-D-alanyl-D-alanine -> Undecaprenyl-diphospho-N-acetylmuramoyl-L-alanyl-D-glutamyl-meso-2,6-diaminopimeloyl-D-alanyl-D-alanine + UMP | cytosol | 2.7.8.13 | WP_065534317.1 | -
UAGPT3: UDP-N-acetylglucosamine-N-acetylmuramyl-(pentapeptide)pyrophosphoryl-undecaprenol N-acetylglucosamine transferase | UDP-N-acetyl-D-glucosamine + Undecaprenyl-diphospho-N-acetylmuramoyl-L-alanyl-D-glutamyl-meso-2,6-diaminopimeloyl-D-alanyl-D-alanine -> H+ + Undecaprenyl-diphospho-N-acetylmuramoyl-(N-acetylglucosamine)-L-ala-D-glu-meso-2,6-diaminopimeloyl-D-ala-D-ala + UDP | cytosol | 2.4.1.227 | WP_007490781.1 or WP_065534318.1 | -
UAAGMDt: PBP substrate translocator | Undecaprenyl-diphospho-N-acetylmuramoyl-(N-acetylglucosamine)-L-ala-D-glu-meso-2,6-diaminopimeloyl-D-ala-D-ala [cytosol] <-> Undecaprenyl-diphospho-N-acetylmuramoyl-(N-acetylglucosamine)-L-ala-D-glu-meso-2,6-diaminopimeloyl-D-ala-D-ala [extracellular space] | several | - | WP_084461925.1 | -
MPTG2ex: Murein polymerizing transglycosylase 2 (three linked units) | Two linked disacharide pentapeptide murein units (uncrosslinked, middle of chain) + Undecaprenyl-diphospho-N-acetylmuramoyl-(N-acetylglucosamine)-L-ala-D-glu-meso-2,6-diaminopimeloyl-D-ala-D-ala -> H+ + Three linked disacharide pentapeptide murein units (uncrosslinked, middle of chain) + Undecaprenyl diphosphate | extracellular space | - | WP_065534598.1 | -
MCTP2Aex: Murein crosslinking transpeptidase 1A:(A2pm->D-ala) (periplasm) | Three linked disacharide pentapeptide murein units (uncrosslinked, middle of chain) -> 2 D-Alanine + Three disacharide linked murein units (pentapeptide crosslinked tetrapeptide (A2pm->D-ala) tetrapeptide corsslinked tetrapeptide (A2pm->D-ala)) (middle of chain) | extracellular space | - | WP_065534598.1 | -
MDDCP2ex: Murein D,D-carboxypeptidase (murein5px4px4p) (periplasm) | H2O + Three disacharide linked murein units (pentapeptide crosslinked tetrapeptide (A2pm->D-ala) tetrapeptide corsslinked tetrapeptide (A2pm->D-ala)) (middle of chain) -> D-Alanine + Three disacharide linked murein units (tetrapeptide crosslinked tetrapeptide (A2pm->D-ala) & tetrapeptide corsslinked tetrapeptide (A2pm->D-ala)) (middle of chain) | extracellular space | 3.4.16.4 | WP_009260244.1 | -
UDCPDPex: Undecaprenyl-diphosphatase (periplasm) | H2O + Undecaprenyl diphosphate -> H+ + Phosphate + Undecaprenyl phosphate | extracellular space | - | WP_084462089.1 | -
MPTGex: Murein polymerizing transglycosylase | 2 Undecaprenyl-diphospho-N-acetylmuramoyl-(N-acetylglucosamine)-L-ala-D-glu-meso-2,6-diaminopimeloyl-D-ala-D-ala -> 2 H+ + Two linked disacharide pentapeptide murein units (uncrosslinked, middle of chain) + 2 Undecaprenyl diphosphate | extracellular space | - | WP_065534598.1 | -
MCTP1Aex: Murein crosslinking transpeptidase 1A:(A2pm->D-ala) (periplasm) | Two linked disacharide pentapeptide murein units (uncrosslinked, middle of chain) -> D-Alanine + Two disacharide linked murein units, pentapeptide crosslinked tetrapeptide (A2pm->D-ala) (middle of chain) | extracellular space | - | WP_065534598.1 | -
MDDCP1ex: Murein D,D-carboxypeptidase (murein5px4p) (periplasm) | H2O + Two disacharide linked murein units, pentapeptide crosslinked tetrapeptide (A2pm->D-ala) (middle of chain) -> D-Alanine + Two disacharide linked murein units, tetrapeptide corsslinked tetrapeptide (A2pm->D-ala) (middle of chain) | extracellular space | 3.4.16.4 | WP_009260244.1 | -
MCTP1Bex: Murein crosslinking transpeptidase 1B:(A2pm->A2pm) (periplasm) | Two linked disacharide pentapeptide murein units (uncrosslinked, middle of chain) -> D-Alanyl-D-alanine + Two disacharide linked murein units, pentapeptide corsslinked tripeptide (A2pm->A2pm) (middle of chain) | extracellular space | - | WP_065534598.1 | -
MDDCP3ex: Murein D,D-carboxypeptidase (murein5p5p) (periplasm) | H2O + Two linked disacharide pentapeptide murein units (uncrosslinked, middle of chain) -> D-Alanine + Two linked disacharide pentapeptide and tetrapeptide murein units (uncrosslinked, middle of chain) | extracellular space | 3.4.16.4 | WP_009260244.1 | -
MDDCP4ex: Murein D,D-carboxypeptidase (murein5p4p) (periplasm) | H2O + Two linked disacharide pentapeptide and tetrapeptide murein units (uncrosslinked, middle of chain) -> D-Alanine + Two linked disacharide tetrapeptide murein units (uncrosslinked, middle of chain) | extracellular space | 3.4.16.4 | WP_009260244.1 | -
ETHAAL: Ethanolamine ammonia-lyase | Ethanolamine -> Acetaldehyde + Ammonium | cytosol | 4.3.1.7 | (eutC [WP_007493538_1] and WP_065533941.1) or (WP_065533941.1 and WP_065535402.1) | -
FACOAL120t2pp: Fatty-acid-CoA ligase (dodecanoate transport via vectoral Co-A coupling) | ATP [cytosol] + CoA [cytosol] + Dodecanoate (n-C12:0) [periplasm] + H+ [periplasm] -> AMP [cytosol] + Dodecanoyl-CoA (n-C12:0CoA) [cytosol] + H+ [cytosol] + Diphosphate [cytosol] | several | - | - | -
FACOAL141t2pp: Fatty-acid-CoA ligase (tetradecenoate transport via vectoral Co-A coupling) | ATP [cytosol] + CoA [cytosol] + H+ [periplasm] + Tetradecenoate (n-C14:1) [periplasm] -> AMP [cytosol] + H+ [cytosol] + Diphosphate [cytosol] + Tetradecenoyl-CoA (n-C14:1CoA) [cytosol] | several | - | - | -
FACOAE141: Fatty-acid-CoA thioesterase (tetradecenoate) | H2O + Tetradecenoyl-CoA (n-C14:1CoA) -> CoA + H+ + Tetradecenoate (n-C14:1) | cytosol | - | - | -
FACOAL161t2pp: Fatty-acid-CoA ligase (hexadecenoate transport via vectoral Co-A coupling) | ATP [cytosol] + CoA [cytosol] + H+ [periplasm] + Hexadecenoate (n-C16:1) [periplasm] -> AMP [cytosol] + H+ [cytosol] + Hexadecenoyl-CoA (n-C16:1CoA) [cytosol] + Diphosphate [cytosol] | several | - | - | -
FACOAL180t2pp: Fatty-acid-CoA ligase (octadecanoate transport via vectoral Co-A coupling) | ATP [cytosol] + CoA [cytosol] + H+ [periplasm] + Octadecanoate (n-C18:0) [periplasm] -> AMP [cytosol] + H+ [cytosol] + Diphosphate [cytosol] + Stearoyl-CoA (n-C18:0CoA) [cytosol] | several | - | - | -
G1PACT: Glucosamine-1-phosphate N-acetyltransferase | Acetyl-CoA + D-Glucosamine 1-phosphate -> N-Acetyl-D-glucosamine 1-phosphate + CoA + H+ | cytosol | 2.3.1.157 | WP_065533727.1 or WP_065535805.1 | -
UAGDP: UDP-N-acetylglucosamine diphosphorylase | N-Acetyl-D-glucosamine 1-phosphate + H+ + UTP -> Diphosphate + UDP-N-acetyl-D-glucosamine | cytosol | 2.7.7.23 | WP_065533727.1 or WP_065535805.1 | -
UAGCVT: UDP-N-acetylglucosamine 1-carboxyvinyltransferase | Phosphoenolpyruvate + UDP-N-acetyl-D-glucosamine -> Phosphate + UDP-N-acetyl-3-O-(1-carboxyvinyl)-D-glucosamine | cytosol | 2.5.1.7 | WP_009259317.1 or WP_065534319.1 | -
UAPGR: UDP-N-acetylenolpyruvoylglucosamine reductase | H+ + NADPH + UDP-N-acetyl-3-O-(1-carboxyvinyl)-D-glucosamine -> NADP+ + UDP-N-acetylmuramate | cytosol | 1.3.1.98 | WP_065534903.1 | -
UAMAS: UDP-N-acetylmuramoyl-L-alanine synthetase | L-Alanine + ATP + UDP-N-acetylmuramate -> ADP + H+ + Phosphate + UDP-N-acetylmuramoyl-L-alanine | cytosol | 6.3.2.8 | WP_055179360.1 | -
UAMAGS: UDP-N-acetylmuramoyl-L-alanyl-D-glutamate synthetase | ATP + D-Glutamate + UDP-N-acetylmuramoyl-L-alanine -> ADP + H+ + Phosphate + UDP-N-acetylmuramoyl-L-alanyl-D-glutamate | cytosol | 6.3.2.9 | WP_065534734.1 | -
UAAGDS: UDP-N-acetylmuramoyl-L-alanyl-D-glutamyl-meso-2,6-diaminopimelate synthetase | Meso-2,6-Diaminoheptanedioate + ATP + UDP-N-acetylmuramoyl-L-alanyl-D-glutamate -> ADP + H+ + Phosphate + UDP-N-acetylmuramoyl-L-alanyl-D-gamma-glutamyl-meso-2,6-diaminopimelate | cytosol | 6.3.2.13 | WP_044942782.1 or WP_065533844.1 | -
GALUi: UTP-glucose-1-phosphate uridylyltransferase (irreversible) | D-Glucose 1-phosphate + H+ + UTP -> Diphosphate + UDPglucose | cytosol | 2.7.7.9 | WP_065535233.1 | -
GDPMNP: GDP-mannose phyrophosphatase | GDP-D-mannose + H2O -> GMP + 2 H+ + D-Mannose 1-phosphate | cytosol | 3.6.1.21 | - | -
GF6PTA: Glutamine-fructose-6-phosphate transaminase | D-Fructose 6-phosphate + L-Glutamine -> D-Glucosamine 6-phosphate + L-Glutamate | cytosol | 2.6.1.16 | WP_065534525.1 | -
PGAMT: Phosphoglucosamine mutase | D-Glucosamine 1-phosphate <-> D-Glucosamine 6-phosphate | cytosol | 5.4.2.10 | WP_065534737.1 | -
GLUR: Glutamate racemase | D-Glutamate <-> L-Glutamate | cytosol | 5.1.1.3 | murI [WP_007491086_1] | -
MDDCP5ex: Murein D,D-carboxypeptidase (murein5p3p) (periplasm) | H2O + Two linked disacharide pentapeptide and tripeptide murein units (uncrosslinked, middle of chain) -> D-Alanine + Two linked disacharide tetrapeptide and tripeptide murein units (uncrosslinked, middle of chain) | extracellular space | 3.4.16.4 | WP_009260244.1 | -
UDCPDP: Undecaprenyl-diphosphatase | H2O + Undecaprenyl diphosphate -> H+ + Phosphate + Undecaprenyl phosphate | cytosol | - | WP_021631266.1 or WP_084462089.1 | -